One subsystem of Path2Models BMID000000140263, a genome-scale metabolic model of Bacillus cereus NC7401: 18 reactions and 33 genes.
The model assigns no subsystems; reactions are grouped by the KEGG pathway of their KEGG reaction, so a group may be only a fragment of its pathway. Arrows are two-way because the pipeline did not curate directions.

1. 4-imidazolone-5-propanoate amidohydrolase, EC 3.5.2.7
   H(+) + H2O + 4-Imidazolone-5-propanoate <-> H(+) + N-formimidoyl-L-glutamate(1-)  (intracellular)
   Genes: BCN_3467 or MetaCyc_GJ71_3574_MONOMER

2. N-Formimino-L-glutamate formiminohydrolase, EC 3.5.3.8
   H2O + N-formimidoyl-L-glutamate(1-) <-> formamide + L-glutamate  (intracellular)
   Genes: BCN_3466 or MetaCyc_GJ71_3573_MONOMER

3. 5-Amino-2-oxopentanoate:2-oxoglutarate aminotransferase, EC 2.6.1.9
   3-(imidazol-4-yl)-2-oxopropyl phosphate(2-) + L-glutamate <-> L-histidinol phosphate(1-) + 2-oxoglutarate  (intracellular)
   Genes: BCN_1498 or BCN_2809 or MetaCyc_GJ71_1606_MONOMER or MetaCyc_GJ71_2916_MONOMER

4. R00270
   H(+) + H2O + 4-oxoglutaramate <-> H(+) + NH4(+) + 2-oxoglutarate  (intracellular)

5. L-histidine ammonia-lyase (urocanate-forming), EC 4.3.1.3
   NH4(+) + trans-urocanate <-> L-histidine zwitterion  (intracellular)
   Genes: BCN_3469 or MetaCyc_GJ71_3576_MONOMER

6. L-histidinal:NAD+ oxidoreductase, EC 1.1.1.23
   H2O + L-histidinal + NAD(+) <-> 2 H(+) + NADH(2-) + L-histidine zwitterion  (intracellular)
   Genes: BCN_1384 or MetaCyc_GJ71_1492_MONOMER

7. L-Histidinol:NAD+ oxidoreductase, EC 1.1.1.23
   H(+) + NADH(2-) + L-histidinal <-> L-histidinol(1+) + NAD(+)  (intracellular)
   Genes: BCN_1384 or MetaCyc_GJ71_1492_MONOMER

8. L-Histidinol-phosphate phosphohydrolase, EC 3.1.3.15
   L-histidinol(1+) + phosphate <-> L-histidinol phosphate(1-) + H2O  (intracellular)
   Genes: BCN_1391 or MetaCyc_GJ71_1499_MONOMER or MetaCyc_GJ71_2261_MONOMER

9. N-Methylhistamine:oxygen oxidoreductase (deaminating) (copper-containing), EC 1.4.3.4
   H2O + N(tele)-methylhistaminium + dioxygen <-> NH4(+) + hydrogen peroxide + 1-methylimidazole-4-acetaldehyde  (intracellular)
   Genes: BCN_1841 or BCN_1945

10. R04558, EC 2.4.2.-, 4.1.3.-
   H(+) + D-erythro-1-(imidazol-4-yl)glycerol 3-phosphate(2-) + 5-amino-1-(5-phospho-D-ribosyl)imidazole-4-carboxamide(2-) + L-glutamate <-> 5-[(5-phospho-1-deoxy-D-ribulos-1-ylimino)methylamino]-1-(5-phospho-D-ribosyl)imidazole-4-carboxamide + L-glutamine zwitterion  (intracellular)
   Genes: BCN_1388 or BCN_1386 or MetaCyc_GJ71_1496_MONOMER

11. N-(5'-Phospho-D-ribosylformimino)-5-amino-1- (5''-phospho-D-ribosyl)-4-imidazolecarboxamide ketol-isomerase, EC 5.3.1.16
   1-(5-phospho-D-ribosyl)-5-[(5-phospho-D-ribosylamino)methylideneamino]imidazole-4-carboxamide(4-) <-> 5-[(5-phospho-1-deoxy-D-ribulos-1-ylimino)methylamino]-1-(5-phospho-D-ribosyl)imidazole-4-carboxamide  (intracellular)
   Genes: BCN_1387 or MetaCyc_GJ71_1495_MONOMER

12. 5-Formiminotetrahydrofolate:L-glutamate N-formiminotransferase, EC 2.1.2.5, 4.3.1.4
   L-glutamate + 5-formimidoyltetrahydrofolate(2-) <-> N-formimidoyl-L-glutamate(1-) + (6S)-5,6,7,8-tetrahydrofolate  (intracellular)
   Genes: BCN_3466

13. 4,5-Dihydro-4-oxo-5-imidazolepropanoate hydro-lyase, EC 4.2.1.49
   H(+) + 4-Imidazolone-5-propanoate <-> H(+) + H2O + trans-urocanate  (intracellular)
   Genes: BCN_3468 or MetaCyc_GJ71_3575_MONOMER

14. 1-(5-phospho-D-ribosyl)-ATP:diphosphate phospho-alpha-D-ribosyl-transferase, EC 2.4.2.17
   ATP + 5-phosphoribosyl diphosphate <-> diphosphate(3-) + 1-(5-phospho-D-ribosyl)-ATP  (intracellular)
   Genes: BCN_1382 or BCN_1383 or MetaCyc_GJ71_1491_MONOMER

15. Phosphoribosyl-ATP pyrophosphohydrolase, EC 3.6.1.31
   H(+) + diphosphate(3-) + 1-(5-phosphoribosyl)-5'-AMP <-> 1-(5-phospho-D-ribosyl)-ATP + H2O  (intracellular)
   Genes: BCN_1390 or MetaCyc_GJ71_1498_MONOMER

16. D-erythro-1-(Imidazol-4-yl)glycerol 3-phosphate hydro-lyase, EC 4.2.1.19
   3-(imidazol-4-yl)-2-oxopropyl phosphate(2-) + H2O <-> D-erythro-1-(imidazol-4-yl)glycerol 3-phosphate(2-)  (intracellular)
   Genes: BCN_1385 or MetaCyc_GJ71_1493_MONOMER

17. 1-(5-phospho-D-ribosyl)-AMP 1,6-hydrolase, EC 3.5.4.19
   1-(5-phospho-D-ribosyl)-5-[(5-phospho-D-ribosylamino)methylideneamino]imidazole-4-carboxamide(4-) <-> 1-(5-phosphoribosyl)-5'-AMP + H2O  (intracellular)
   Genes: BCN_1389 or MetaCyc_GJ71_1497_MONOMER

18. R04282
   H(+) + H2O + 4-Imidazolone-5-propanoate <-> H(+) + formyl-isoglutamine  (intracellular)

Genes: BCN_3466, MetaCyc_GJ71_3573_MONOMER, BCN_3467, MetaCyc_GJ71_3574_MONOMER, BCN_3468, MetaCyc_GJ71_3575_MONOMER, BCN_3469, MetaCyc_GJ71_3576_MONOMER, BCN_1841, BCN_1945, BCN_1382, BCN_1383, MetaCyc_GJ71_1491_MONOMER, BCN_1384, MetaCyc_GJ71_1492_MONOMER, BCN_1391, MetaCyc_GJ71_1499_MONOMER, MetaCyc_GJ71_2261_MONOMER, BCN_1498, BCN_2809, MetaCyc_GJ71_1606_MONOMER, MetaCyc_GJ71_2916_MONOMER, BCN_1385, MetaCyc_GJ71_1493_MONOMER, BCN_1387, MetaCyc_GJ71_1495_MONOMER, BCN_1389, MetaCyc_GJ71_1497_MONOMER, BCN_1390, MetaCyc_GJ71_1498_MONOMER, BCN_1388, BCN_1386, MetaCyc_GJ71_1496_MONOMER

Subsystem: Histidine metabolism